W291_S157.asm1 (Gibbons-Lab/2023_cdiff_venturelli): One carbon pool by folate
Organism: an organism or community that the file does not name
3 reactions and 3 genes.
The model file names no subsystems; reactions are grouped by the subsystem or pathway that their identifiers have in BiGG, VMH, KEGG or MetaCyc, so a group may be only a fragment of its pathway.

1. FGFT_1
   N1-(5-Phospho-D-ribosyl)glycinamide + H2O + 5,10-Methenyltetrahydrofolate -> N2-Formyl-N1-(5-phospho-D-ribosyl)glycinamide + 2 H+ + 5,6,7,8-Tetrahydrofolate  (cytosol)
   Genes: W291_S157_k141_84_112

2. Glycine cleavage complex, EC 2.1.2.10
   S Aminomethyldihydrolipoylprotein CH6NS2X + 5,6,7,8-Tetrahydrofolate -> Dihydrolipolprotein H2S2X + 5,10-Methylenetetrahydrofolate + Ammonium  (cytosol)
   Genes: W291_S157_k141_108_92
   KEGG R04125; MetaNetX MNXR100068

3. MRF
   Reduced ferredoxin + 3 H+ + 5,10-Methylenetetrahydrofolate -> 5-Methyltetrahydrofolate + Oxidized ferredoxin  (cytosol)
   Genes: W291_S157_k141_93_94

Genes: W291_S157_k141_84_112, W291_S157_k141_108_92, W291_S157_k141_93_94